Pathway: Lysine degradation - Rhizobium sp. Pop5
KEGG pathway rhip00310
Organism: Rhizobium sp. Pop5 (Prokaryotes > Bacteria > Alphaproteobacteria > Rhizobium)
Projected from a reference pathway through KEGG orthologs, so not all of it need apply to this organism.
Only part of this genome's gene assignments is listed here.
Class: Metabolism > Amino acid metabolism

Reactions:
* 5-Aminopentanoate <=> 5-Oxopentanoate. 5-Aminopentanoate + 2-Oxoglutarate <=> 5-Oxopentanoate + L-Glutamate (R02274, EC 2.6.1.48). Catalysed by 4-aminobutyrate aminotransferase / (S)-3-amino-2-methylpropionate transaminase / 5-aminovalerate transaminase: NE852_30405.
* [Dihydrolipoyllysine-residue succinyltransferase] S-glutaryldihydrolipoyllysine => Glutaryl-CoA. Glutaryl-CoA + Enzyme N6-(dihydrolipoyl)lysine <=> CoA + [Dihydrolipoyllysine-residue succinyltransferase] S-glutaryldihydrolipoyllysine (R02571, EC 2.3.1.61). Catalysed by 2-oxoglutarate dehydrogenase E2 component (dihydrolipoamide succinyltransferase): odhB (NE852_20415).
* Enzyme N6-(dihydrolipoyl)lysine => Enzyme N6-(lipoyl)lysine. Enzyme N6-(dihydrolipoyl)lysine + NAD+ <=> Enzyme N6-(lipoyl)lysine + NADH + H+ (R07618, EC 1.8.1.4). Catalysed by dihydrolipoyl dehydrogenase: lpdA (NE852_09810), lpdA (NE852_20390), lpdA (NE852_26005).
* L-Lysine <=> (3S)-3,6-Diaminohexanoate (R00461, EC 5.4.3.2). Catalysed by lysine 2,3-aminomutase: NE852_21005.
